AGORA2 Escherichia coli KTE228: Sulfur metabolism
Organism: Escherichia coli KTE228
14 reactions and 20 genes.

- S-Alkyl-L-cysteine S-oxide <=> 2-aminoacrylic acid + Alkyl sulfenate in the cytosol. S-Alkyl-L-cysteine S-oxide alkyl-sulfenate-lyase, encoded by A17U_RS13175.
- 2 Aryl thiol + Hydroperoxide <=> H2O + alcohol + Oxidized thiol-containing reductant (R-S-S-R) in the cytosol. thiol-containing-reductant:hydroperoxide oxidoreductase, encoded by WP_001068682.1.
- Acetoacetate + Coenzyme M + NADP+ <=> CO2 + NADPH + 2-(2-Oxopropylthio)ethanesulfonate in the cytosol. 2-mercaptoethanesulfonate,acetoacetate:NADP+ oxidoreductase, encoded by WP_000537432.1.
- H2O + S-Methyl-3-phospho-1-thio-D-glycerate <=> H+ + S-Methyl-1-thio-D-glycerate + phosphate in the cytosol. S-Methyl-3-phospho-1-thio-D-glycerate phosphohydrolase, encoded by A17U_RS11480 or WP_001031720.1.
- phosphate + Sulfoacetaldehyde => Acetyl phosphate + H+ + Sulfite in the cytosol. Sulfoacetaldehyde acetyltransferase (EC 2.3.3.15), encoded by A17U_RS04450 or WP_001285890.1.
- 5 H+ + 3 NADPH + Sulfite => 3 H2O + Hydrogen sulfide + 3 NADP+ in the cytosol. sulfite reductase (NADPH2) (EC 1.8.1.2), encoded by 1181774.3.1864_14.peg or 1181774.3.1865_15.peg.
- 2 Reduced glutathione + thiosulfate(2-) <=> Oxidized glutathione + Hydrogen sulfide + Sulfite in the cytosol. Thiosulfate thiol sulfurtransferase, encoded by WP_000144587.1.
- hydrogen cyanide + thiosulfate(2-) <=> H+ + Sulfite + thiocyanate in the cytosol. Thiosulfate Sulfurtransferase (EC 2.8.1.1), encoded by A17U_RS11285.
- ATP + GTP + H2O + sulfate => 5-adenylyl sulfate(2-) + GDP + phosphate + Diphosphate in the cytosol. Sulfate adenyltransferase (EC 2.7.7.4), encoded by (A17U_RS14970 or WP_000372392.1) and A17U_RS14975.
- 2-Oxoglutarate + O2 + Taurine => Aminoacetaldehyde + CO2 + H+ + Sulfite + Succinate in the cytosol. Taurine dioxygenase (EC 1.14.11.17), encoded by A17U_RS04295.
- Reduced FMN + O2 + Taurine => Aminoacetaldehyde + FMN + H2O + H+ + Sulfite in the cytosol. FMN-dependent monooxygenase taurine, encoded by A17U_RS01245 or WP_000055959.1.
- alpha-D-Glucosyl-1,6-alpha-D-glucosyl-1,6-alpha-D-glucosyl-1,3-1-O- alkyl-2-O-acylglycerol + Phosphoadenosine phosphosulfate <=> 6-Sulfo-alpha-D-glucosyl-1,6-alpha-D-glucosyl-1,6-alpha-D-glucosyl- 1,3-1-O-alkyl-2-O-acylglycerol + H+ + adenosine 3,5-bismonophosphate(4-) in the cytosol. 3-Phosphoadenylylsulfate:triglucosyl-1-O-alkyl-2-O-acylglycerol 6-sulfotransferase, encoded by WP_000459855.1.
- H2O + Phosphoadenosine phosphosulfate + Reduced thioredoxin => AMP + 2 H+ + phosphate + Sulfite + Oxidized thioredoxin in the cytosol. AMP,sulfite:thioredoxin-disulfide oxidoreductase(adenosine-5-phosphosulfate-forming) (EC 1.8.4.10), encoded by A17U_RS14920 and unknown gene.
- H+ + NADPH + Oxidized thioredoxin <=> NADP+ + Reduced thioredoxin in the cytosol. Thioredoxin reductase (EC 1.8.1.9), encoded by A17U_RS01485.

Genes: A17U_RS13175, WP_001068682.1, WP_000537432.1, A17U_RS11480, WP_001031720.1, A17U_RS14920, A17U_RS04450, WP_001285890.1, A17U_RS14970, WP_000372392.1, A17U_RS14975, 1181774.3.1864_14.peg, 1181774.3.1865_15.peg, A17U_RS04295, A17U_RS01245, WP_000055959.1, WP_000459855.1, A17U_RS11285, A17U_RS01485, WP_000144587.1